192222.6 (emmamglass/PATHGENN): Vitamin B6 metabolism
Organism: Campylobacter jejuni subsp. jejuni NCTC 11168 = ATCC 700819
8 reactions and 6 genes.
The model file names no subsystems; reactions are grouped by the subsystem or pathway that their identifiers have in BiGG, VMH, KEGG or MetaCyc, so a group may be only a fragment of its pathway.
Identifiers like cje:Cj0326 are KEGG genes, often of other species, which seem to stand in for this genome's matching genes.

1. O-Phospho-4-hydroxy-L-threonine:2-oxoglutarate aminotransferase (rxn03445_c), EC 2.6.1.52
   4-(Phosphonooxy)-threonine + 2-Oxoglutarate <=> 2-Oxo-3-hydroxy-4-phosphobutanoate + L-Glutamate  (cytosol)
   Genes: cje:Cj0326

2. NAD-dependent threonine 4-phosphate dehydrogenase (rxn03951_c), EC 1.1.1.262
   NAD + 4-(Phosphonooxy)-threonine <=> 2-Amino-3-oxo-4-phosphonooxybutyrate + NADH + H+  (cytosol)
   Genes: rhj:HZY79_12550 or cje:Cj1239

3. rxn05116 (rxn05116_c)
   H+ + 2-Amino-3-oxo-4-phosphonooxybutyrate => 3-Amino-2-oxopropyl phosphate + CO2  (cytosol)
   Genes: rhj:HZY79_12550 or cje:Cj1239

4. pyridoxine 5'-phosphate synthase (rxn04070_c), EC 2.6.99.2
   3-Amino-2-oxopropyl phosphate + 1-deoxy-D-xylulose5-phosphate => 2 H2O + Phosphate + H+ + Pyridoxine phosphate  (cytosol)
   Genes: cje:Cj1238

5. 2.7.1.35 (Plastidal) (rxn38692_c), EC 2.7.1.-
   Pyridoxol + ATP <=> Pyridoxine phosphate + ADP + H+  (cytosol)
   Genes: rsk:RSKD131_0231

6. O-Phospho-4-hydroxy-L-threonine phospho-lyase (adding water) (rxn03446_c), EC 4.2.3.1
   H2O + 4-(Phosphonooxy)-threonine => 4-Hydroxy-L-threonine + Phosphate  (cytosol)
   Genes: cje:Cj0812

7. Rxnbwi-11.D (rxn38691_c), EC 2.7.1.35
   Pyridoxal + ATP <=> Pyridoxal phosphate + ADP + H+  (cytosol)
   Genes: rsk:RSKD131_0231

8. 2.7.1.35 (Plastidal) (rxn38694_c)
   PM + ATP <=> Pyridoxamine phosphate + ADP + H+  (cytosol)
   Genes: rsk:RSKD131_0231